EMBL GEMs Bifidobacterium angulatum DSM 20098 JCM 7096: Valine, leucine, and isoleucine metabolism
Organism: Bifidobacterium angulatum DSM 20098 JCM 7096
15 reactions and 10 genes.
The model file names no subsystems; reactions are grouped by the subsystem or pathway that their identifiers have in BiGG, VMH, KEGG or MetaCyc, so a group may be only a fragment of its pathway.

1. Acetolactate synthase (ACLS), EC 2.2.1.6
   H+ + 2 Pyruvate -> (S)-2-Acetolactate + CO2  (cytosol)
   Genes: ilvN and BBAG_RS00990

2. Ketol-acid reductoisomerase (2,3-dihydroxy-3-methylbutanoate) (KARA1), EC 1.1.1.86
   (R)-2,3-Dihydroxy-3-methylbutanoate + NADP+ <-> (S)-2-Acetolactate + H+ + NADPH  (cytosol)
   Genes: ilvC or ilvC

3. Dihydroxy-acid dehydratase (2,3-dihydroxy-3-methylbutanoate) (DHAD1), EC 4.2.1.9
   (R)-2,3-Dihydroxy-3-methylbutanoate -> 3-Methyl-2-oxobutanoate + H2O  (cytosol)
   Genes: ilvD

4. 2-isopropylmalate synthase (IPPS), EC 2.3.3.13
   3-Methyl-2-oxobutanoate + Acetyl-CoA + H2O -> 3-Carboxy-3-hydroxy-4-methylpentanoate + CoA + H+  (cytosol)
   Genes: leuA

5. 2-isopropylmalate hydratase (IPPMIb), EC 4.2.1.33
   2-Isopropylmaleate + H2O <-> 3-Carboxy-3-hydroxy-4-methylpentanoate  (cytosol)
   Genes: leuC and leuD

6. Valine transaminase (VALTA), EC 2.6.1.6
   2-Oxoglutarate + L-Valine <-> 3-Methyl-2-oxobutanoate + L-Glutamate  (cytosol)
   Genes: BBAG_RS03955

7. Isoleucine transaminase (ILETA), EC 2.6.1.42
   2-Oxoglutarate + L-Isoleucine <-> (S)-3-Methyl-2-oxopentanoate + L-Glutamate  (cytosol)
   Genes: BBAG_RS03955

8. Leucine transaminase (LEUTA), EC 2.6.1.67
   2-Oxoglutarate + L-Leucine <-> 4-Methyl-2-oxopentanoate + L-Glutamate  (cytosol)
   Genes: BBAG_RS03955

9. 3-isopropylmalate dehydrogenase (IPMD), EC 1.1.1.85
   3-Carboxy-2-hydroxy-4-methylpentanoate + NAD+ -> 3-Carboxy-4-methyl-2-oxopentanoate + H+ + NADH  (cytosol)
   Genes: BBAG_RS06400

10. 2-Oxo-4-methyl-3-carboxypentanoate decarboxylation (OMCDC), EC 1.1.1.85
   3-Carboxy-4-methyl-2-oxopentanoate + H+ -> 4-Methyl-2-oxopentanoate + CO2  (cytosol)
   Genes: none (spontaneous)

11. 3-isopropylmalate dehydratase (IPPMIa), EC 4.2.1.33
   3-Carboxy-2-hydroxy-4-methylpentanoate <-> 2-Isopropylmaleate + H2O  (cytosol)
   Genes: leuC and leuD

12. L-threonine deaminase (THRD_L), EC 4.3.1.19
   L-Threonine -> 2-Oxobutanoate + Ammonium  (cytosol)
   Genes: ilvA

13. 2-aceto-2-hydroxybutanoate synthase (ACHBS), EC 2.2.1.6
   2-Oxobutanoate + H+ + Pyruvate -> (S)-2-Aceto-2-hydroxybutanoate + CO2  (cytosol)

14. Ketol-acid reductoisomerase (2-Acetolactate) (KARA2), EC 1.1.1.86
   (S)-2-Aceto-2-hydroxybutanoate + H+ + NADPH <-> (R)-2,3-Dihydroxy-3-methylpentanoate + NADP+  (cytosol)
   Genes: ilvC or ilvC

15. Dihydroxy-acid dehydratase (2,3-dihydroxy-3-methylpentanoate) (DHAD2), EC 4.2.1.9
   (R)-2,3-Dihydroxy-3-methylpentanoate -> (S)-3-Methyl-2-oxopentanoate + H2O  (cytosol)
   Genes: ilvD

Genes: ilvN, BBAG_RS00990, ilvD, BBAG_RS03955, BBAG_RS06400, leuC, leuD, leuA, ilvC, ilvA